One subsystem of SRR9220590.asm1 (Gibbons-Lab/2021_microbiome_course_data), a genome-scale metabolic model of an organism or community that the file does not name: 4 reactions and 3 genes.
The model file names no subsystems; reactions are grouped by the subsystem or pathway that their identifiers have in BiGG, VMH, KEGG or MetaCyc, so a group may be only a fragment of its pathway.

- 4-Aminobutanoate [periplasm] + ATP [cytosol] + H2O [cytosol] -> 4-Aminobutanoate [cytosol] + ADP [cytosol] + H+ [cytosol] + Phosphate [cytosol]. GABA transport via ABC system  periplasm, encoded by k141_58_49.
- ATP [cytosol] + H2O [cytosol] + Phenylacetaldehyde [periplasm] -> ADP [cytosol] + H+ [cytosol] + Phenylacetaldehyde [cytosol] + Phosphate [cytosol]. Phenylacetaldehyde transport via ABC system  periplasm, encoded by k141_68_14.
- ATP [cytosol] + H2O [cytosol] + Phenethylamine [periplasm] -> ADP [cytosol] + H+ [cytosol] + Phenethylamine [cytosol] + Phosphate [cytosol]. Phenyl ethylamine transport via ABC system  periplasm, encoded by k141_68_14.
- ATP [cytosol] + H2O [cytosol] + Urea [periplasm] -> ADP [cytosol] + H+ [cytosol] + Phosphate [cytosol] + Urea [cytosol]. Urea transport via ABC system (periplasm), encoded by k141_80_10. Rhea 32803, 32804; MetaNetX MNXR105155.

Subsystem: Transport, ABC system